One subsystem of results_no_weight_file (opencobra/cobratoolbox), a genome-scale metabolic model of Escherichia coli str. K-12 substr. MG1655: 3 reactions.
The model file names no subsystems; reactions are grouped by the subsystem or pathway that their identifiers have in BiGG, VMH, KEGG or MetaCyc, so a group may be only a fragment of its pathway.

1. Hydroxylamine:oxygen oxidoreductase
   H2O + no2 <=> O2 + Hydroxylamine  (cytosol)

2. Hydroxylamine:oxygen oxidoreductase
   H2O + no2 <=> O2 + Hydroxylamine  (extracellular space)

3. Hydroxylamine:oxygen oxidoreductase
   H2O + no2 <=> O2 + Hydroxylamine  (periplasm)

Subsystem: ammonia oxidation I (aerobic)